formaldehyde assimilation I (serine pathway) in Bacteroides caecimuris
Subsystem of I48 (AGStecher/OMM12-Resource), a genome-scale metabolic model of Bacteroides caecimuris. It holds 11 reactions and 6 genes.

- NAD + L-Malate <=> H+ + NADH + Oxaloacetate in the cytosol. (S)-malate:NAD+ oxidoreductase (EC 1.1.1.37), encoded by QQR18747_1.
- NAD + Glycerate <=> H+ + NADH + Hydroxypyruvate in the cytosol. D-Glycerate:NAD+ 2-oxidoreductase (EC 1.1.1.81), encoded by QQR17767_1.
- NADP + Glycerate <=> H+ + NADPH + Hydroxypyruvate in the cytosol. D-Glycerate:NADP+ 2-oxidoreductase (EC 1.1.1.81), encoded by QQR17767_1.
- H2O + DPG => 2 H+ + Phosphate + 3-Phosphoglycerate in the cytosol. 2,3-bisphospho-D-glycerate 2-phosphohydrolase (EC 5.4.2.11, 3.1.3.13), no gene assigned.
- 2-Phospho-D-glycerate <=> 3-Phosphoglycerate in the cytosol. 2-Phospho-D-glycerate 2,3-phosphomutase (EC 5.4.2.12), encoded by QQR19112_1.
- 3-Phospho-D-erythronate <=> H2O + Phosphoenol-4-deoxy-3-tetrulosonate in the cytosol. 3-Phospho-D-erythronate hydro-lyase (EC 4.2.1.11), encoded by QQR18251_1.
- ATP + Glycerate => H+ + ADP + 2-Phospho-D-glycerate in the cytosol. ATP:(R)-glycerate 2-phosphotransferase (EC 2.7.1.165), encoded by QQR16073_1.
- 2-Phospho-D-glycerate <=> H2O + Phosphoenolpyruvate in the cytosol. 2-phospho-D-glycerate hydro-lyase (phosphoenolpyruvate-forming) (EC 4.2.1.11), encoded by QQR18251_1.
- CO2 + H2O + Phosphoenolpyruvate => H+ + Phosphate + Oxaloacetate in the cytosol. phosphate:oxaloacetate carboxy-lyase (adding phosphate;phosphoenolpyruvate-forming) (EC 4.1.1.31), no gene assigned.
- H2O + Glycine + 5-10-Methylenetetrahydrofolate <=> L-Serine + Tetrahydrofolate in the cytosol. 5,10-Methylenetetrahydrofolate:glycine hydroxymethyltransferase (EC 2.1.2.1), encoded by QQR17418_1.
- L-Serine + H4MPT => H2O + Glycine + 5,10-Methylenetetrahydromethanopterin in the cytosol. 5,10-methylenetetrahydromethanopterin:glycine hydroxymethyltransferase (EC 2.1.2.1), encoded by QQR17418_1. Closed in the default model.